Alanine, aspartate and glutamate metabolism in Saccharomyces cerevisiae S288C
Subsystem of The Consensus Genome-Scale Metabolic Model of Yeast (hongzhonglu/digital_cell_course), a genome-scale metabolic model of Saccharomyces cerevisiae S288C. It holds 12 reactions and 13 genes.

reaction | equation | compartment | EC | gene rule | PMID
r_0218: aspartate transaminase | 2-oxoglutarate + L-aspartate <-> L-glutamate + oxaloacetate | peroxisome | 2.6.1.1 | AAT2 [YLR027C] | 9288922
r_0471: glutamate dehydrogenase (NADP) | 2-oxoglutarate + ammonium + H+ + NADPH -> H2O + L-glutamate + NADP(+) | cytoplasm | 1.4.1.4 | GDH3 [YAL062W] or GDH1 [YOR375C] | -
r_0216: aspartate transaminase | 2-oxoglutarate + L-aspartate <-> L-glutamate + oxaloacetate | cytoplasm | 2.6.1.1 | AAT2 [YLR027C] | 1859361
r_0469: glutamate decarboxylase | H+ + L-glutamate -> CO2 + gamma-aminobutyrate | cytoplasm | 4.1.1.15 | GAD1 [YMR250W] | 11031268
r_0068: 4-aminobutyrate transaminase | 2-oxoglutarate + gamma-aminobutyrate -> L-glutamate + succinic semialdehyde | cytoplasm | 2.6.1.19 | UGA1 [YGR019W] | 10590462
r_0476: glutamine synthetase | ammonium + ATP + L-glutamate -> ADP + H+ + L-glutamine + phosphate | cytoplasm | 6.3.1.2 | GLN1 [YPR035W] | 9611819
r_0211: asparagine synthase (glutamine-hydrolysing) | ATP + H2O + L-aspartate + L-glutamine -> AMP + diphosphate + H+ + L-asparagine + L-glutamate | cytoplasm | 6.3.5.4 | ASN2 [YGR124W] or ASN1 [YPR145W] | 9881155
r_0679: L-asparaginase | H2O + L-asparagine -> ammonium + L-aspartate | cytoplasm | 3.5.1.1 | ASP1 [YDR321W] | 8026756
r_0472: glutamate synthase (NADH2) | 2-oxoglutarate + H+ + L-glutamine + NADH -> 2 L-glutamate + NAD | cytoplasm | 1.4.1.14 | GLT1 [YDL171C] | 9657994
r_1023: succinate-semialdehyde dehydrogenase (NADP) | H2O + NADP(+) + succinic semialdehyde -> 2 H+ + NADPH + succinate | cytoplasm | 1.2.1.16 | UGA2 [YBR006W] | 11031268
r_0217: aspartate transaminase | L-glutamate + oxaloacetate -> 2-oxoglutarate + L-aspartate | mitochondrion | 2.6.1.1 | AAT1 [YKL106W] | 1482685
r_0674: L-alanine transaminase | 2-oxoglutarate + L-alanine <-> L-glutamate + pyruvate | mitochondrion | 2.6.1.2 | ALT1 [YLR089C] | -